ROS detoxification in Escherichia coli HM605
Subsystem of AGORA2 Escherichia coli HM605, a genome-scale metabolic model of Escherichia coli HM605, version 2.01. It holds 3 reactions and 7 genes.

reaction | equation | compartment | EC | gene rule | PMID
SPODM: Superoxide Dismutase | 2 H+ + 2 superoxide -> Hydrogen peroxide + O2 | cytosol | 1.15.1.1 | ECHM_RS10250 or (WP_000007283.1 or ECHM_RS22755) or ECHM_RS22800 | -
THIORDXi: hydrogen peroxide reductase (thioredoxin) | Hydrogen peroxide + Reduced thioredoxin -> 2 H2O + Oxidized thioredoxin | cytosol | 1.11.1.7 | ECHM_RS10995 | -
r0010: Hydrogen-Peroxide:Hydrogen-Peroxide Oxidoreductase Ec:1.11.1.6 | 2 Hydrogen peroxide -> 2 H2O + O2 | cytosol | 1.11.1.6 | (ECHM_RS22370 or ECHM_RS10050) or (ECHM_RS10050 or ECHM_RS22370) | -

Genes: ECHM_RS10250, WP_000007283.1, ECHM_RS22755, ECHM_RS22800, ECHM_RS10995, ECHM_RS22370, ECHM_RS10050